Tryptophan metabolism in Mycobacterium kubicae
Subsystem of 120959.22 (emmamglass/ProbioticsAndWomensHealth), a genome-scale metabolic model of Mycobacterium kubicae. It holds 16 reactions and 37 genes.
The model file names no subsystems; reactions are grouped by the subsystem or pathway that their identifiers have in BiGG, VMH, KEGG or MetaCyc, so a group may be only a fragment of its pathway.
The model names genes by KEGG entries, such as bsd:BLASA_3982. These are probably homologs, not this organism's own genes.

1. 2-Oxoadipate Dehydrogenase Complex (rxn33618_c), EC 1.2.4.2, 1.8.1.4, 2.3.1.61
   2-Oxoadipate + NAD + CoA <-> Glutaryl-CoA + NADH + CO2  (cytosol)
   Genes: bsd:BLASA_3982

2. Indolepyruvate Decarboxylase (rxn18925_c), EC 4.1.1.43, 4.1.1.74
   Indolepyruvate + H+ <-> CO2 + Indoleacetaldehyde  (cytosol)
   Genes: mauu:NCTC10437_03502 or ngv:CDO52_11105

3. Indole-3-acetaldehyde:NAD+ oxidoreductase (rxn31901_c), EC 1.2.1.3
   Indoleacetaldehyde + H2O + NAD <-> Indoleacetate + NADH + 2 H+  (cytosol)
   Genes: mft:XA26_02710 or mchi:AN480_05245 or mchi:AN480_20955 or cgd:CR3_4330 or mit:OCO_12500 or mid:MIP_07359 or mav:MAV_5147 or myo:OEM_06140 or mia:OCU_11780 or mkn:MKAN_05790 or sld:T261_0279

4. 3-Indoleacetonitrile aminohydrolase (rxn38356_c), EC 3.5.5.1
   3-Indoleacetonitrile + 2 H2O <-> NH3 + Indoleacetate  (cytosol)
   Genes: mmal:CKJ54_19180

5. 2-Amino-3-carboxymuconate semialdehyde carboxy-lyase (rxn03003_c), EC 4.1.1.45
   2-Amino-3-carboxymuconate semialdehyde + H+ -> 2-Aminomuconate semialdehyde + CO2  (cytosol)
   Genes: nre:BES08_20325 or sld:T261_7860 or mih:BJP65_09785 or mcht:MCHIJ_22530

6. Indole Acetamide Hydrolase (rxn38702_c), EC 3.5.1.4
   Indole-3-acetamide + H2O -> NH3 + Indoleacetate  (cytosol)
   Genes: amd:AMED_4225 or mpa:MAP_2143 or lagg:B0E33_10030 or mkn:MKAN_06715 or mhad:B586_15220

7. Tryptamine:Oxygen Oxidoreductase(Deaminating) (rxn31773_c), EC 1.4.3.22, 1.4.3.4, 1.4.3.6
   Tryptamine + H2O + O2 -> NH3 + H2O2 + Indoleacetaldehyde  (cytosol)
   Genes: scya:EJ357_38210 or mcx:BN42_41214 or mia:OCU_11590

8. Serotonin Oxidase (rxn21114_c), EC 1.4.3.4
   Serotonin + H2O + O2 -> NH3 + H2O2 + 5-Hydroxyindoleacetaldehyde  (cytosol)
   Genes: scya:EJ357_38210 or mcx:BN42_41214 or mia:OCU_11590

9. 5-Hydroxyindoleacetaldehyde:NAD+ oxidoreductase (rxn33432_c), EC 1.2.1.3
   5-Hydroxyindoleacetaldehyde + H2O + NAD <-> 5-Hydroxyindoleacetate + NADH + 2 H+  (cytosol)
   Genes: mft:XA26_02710 or mchi:AN480_05245 or mchi:AN480_20955 or cgd:CR3_4330 or mit:OCO_12500 or mid:MIP_07359 or mav:MAV_5147 or myo:OEM_06140 or mia:OCU_11780 or mkn:MKAN_05790 or sld:T261_0279

10. 3-Hydroxykynurenamine:Oxygen Oxidoreductase(Deaminating)(Flavin-Containing) (rxn03358_c), EC 1.4.3.4
   3-Hydroxykynurenamine + O2 -> Quinoline-4,8-diol + NH3 + H2O2  (cytosol)
   Genes: scya:EJ357_38210 or mcx:BN42_41214 or mia:OCU_11590

11. 5-Hydroxykynurenamine:Oxygen Oxidoreductase(Deaminating)(Flavin-Containing) (rxn03359_c), EC 1.4.3.4
   5-Hydroxykynurenamine + O2 -> Quinoline-4,6-diol + NH3 + H2O2  (cytosol)
   Genes: scya:EJ357_38210 or mcx:BN42_41214 or mia:OCU_11590

12. Arylformamidase (rxn34212_c), EC 3.5.1.9
   N-Formylkynurenine + H2O <-> L-Kynurenine + Formate + H+  (cytosol)
   Genes: boj:CBF45_12455 or acry:AC20117_21255 or kgy:EHF36_12685

13. Aryl-formylamine amidohydrolase (rxn03362_c), EC 3.5.1.9
   5-Hydroxy-N-formylkynurenine + H2O <-> 5-Hydroxykynurenine + Formate + H+  (cytosol)
   Genes: boj:CBF45_12455 or acry:AC20117_21255 or kgy:EHF36_12685

14. N-Formylanthranilate amidohydrolase (rxn00729_c), EC 3.5.1.9
   Formylanthranilate + H2O <-> Formate + H+ + Anthranilate  (cytosol)
   Genes: boj:CBF45_12455 or acry:AC20117_21255 or kgy:EHF36_12685

15. Hydorogen-peroxide:hydrogen-peroxide oxidoreductase (rxn11962_c), EC 1.11.1.21, 1.11.1.6
   2 3-Hydroxyanthranilate + 4 O2 -> 2 O2- + Cinnavalininate + 2 H2O2 + 2 H+  (cytosol)
   Genes: msm:MSMEG_6232 or rsa:RSal33209_0845 or mavi:RC58_10495 or sen:SACE_3861 or mshg:MSG_04711 or mkn:MKAN_01265

16. 2-Aminomuconate Aminohydrolase (rxn02743_c), EC 3.5.99.5
   o-Aminomuconate + H2O -> 4-Oxalocrotonate + NH3  (cytosol)
   Genes: sufl:FIL70_14010